Lysine degradation in Pseudosulfitobacter pseudonitzschiae
Subsystem of KBase model GCF_002222635.1, a genome-scale metabolic model of Pseudosulfitobacter pseudonitzschiae. It holds 4 reactions and 19 genes.
The model file names no subsystems; reactions are grouped by the subsystem or pathway that their identifiers have in BiGG, VMH, KEGG or MetaCyc, so a group may be only a fragment of its pathway.

reaction | equation | compartment | EC | gene rule | PMID
6-Amino-2-oxohexanoate cyclation | 2-Oxo-6-aminocaproate -> H2O + H+ + delta1-Piperideine-2-carboxylate | cytosol | - | - | -
Butanoyl-CoA:(acceptor) 2,3-oxidoreductase | NADH + H+ + Crotonyl-CoA -> NAD + Butyryl-CoA | cytosol | 1.3.1.44, 1.3.8.1 | (SULPSESMR1_RS22825 and SULPSESMR1_RS22600 and SULPSESMR1_RS22610) or (SULPSESMR1_RS00030 and SULPSESMR1_RS14995 and SULPSESMR1_RS00065 and SULPSESMR1_RS16630 and SULPSESMR1_RS22850 and SULPSESMR1_RS16615 and SULPSESMR1_RS17860 and SULPSESMR1_RS24680 and SULPSESMR1_RS20950 and SULPSESMR1_RS22725 and SULPSESMR1_RS22475 and SULPSESMR1_RS22410 and SULPSESMR1_RS22855 and SULPSESMR1_RS17870) | -
L-Lysine:oxygen 2-oxidoreductase (decarboxylating) | O2 + L-Lysine -> H2O + CO2 + 5-Aminopentanamide | cytosol | 1.13.12.2 | SULPSESMR1_RS18555 | -
5-Aminopentanamide amidohydrolase | H2O + 5-Aminopentanamide -> NH3 + 5-Aminopentanoate | cytosol | 3.5.1.30 | SULPSESMR1_RS18550 | -

Genes: SULPSESMR1_RS22825, SULPSESMR1_RS22600, SULPSESMR1_RS22610, SULPSESMR1_RS00030, SULPSESMR1_RS14995, SULPSESMR1_RS00065, SULPSESMR1_RS16630, SULPSESMR1_RS22850, SULPSESMR1_RS16615, SULPSESMR1_RS17860, SULPSESMR1_RS24680, SULPSESMR1_RS20950, SULPSESMR1_RS22725, SULPSESMR1_RS22475, SULPSESMR1_RS22410, SULPSESMR1_RS22855, SULPSESMR1_RS17870, SULPSESMR1_RS18555, SULPSESMR1_RS18550